Anaplerotic Reactions in Pseudomonas aeruginosa PAO1
Subsystem of pair4_20-220GAP (csiro/PLUM), a genome-scale metabolic model of Pseudomonas aeruginosa PAO1. It holds 6 reactions and 7 genes.
The model file names no subsystems; reactions are grouped by the subsystem or pathway that their identifiers have in BiGG, VMH, KEGG or MetaCyc, so a group may be only a fragment of its pathway.

1. Isocitrate lyase (ICL), EC 4.1.3.1
   Isocitrate => Glyoxylate + Succinate  (cytosol)
   Genes: aceA [PA2634]

2. malate synthase (MALS), EC 2.3.3.9
   Acetyl-CoA + Glyoxylate + H2O => CoA + H+ + L-Malate  (cytosol)
   Genes: glcB [PA0482]

3. malic enzyme (NADP) (ME2), EC 1.1.1.40
   L-Malate + NADP+ => CO2 + NADPH + Pyruvate  (cytosol)
   Genes: PA5046 or PA3471

4. inorganic diphosphatase (PPA), EC 3.6.1.1
   H2O + Diphosphate => H+ + 2 Phosphate  (cytosol)
   Genes: ppa [PA4031]

5. phosphoenolpyruvate carboxylase (PPC), EC 4.1.1.31
   CO2 + H2O + Phosphoenolpyruvate => H+ + Oxaloacetate + Phosphate  (cytosol)
   Genes: ppc [PA3687]

6. phosphoenolpyruvate carboxykinase (PPCK), EC 4.1.1.49
   ATP + Oxaloacetate => ADP + CO2 + Phosphoenolpyruvate  (cytosol)
   Genes: pckA [PA5192]

Genes: aceA, glcB, PA5046, PA3471, ppa, ppc, pckA